KBase model GCF_000011025.1: Glycerophospholipid metabolism
Organism: Rothia mucilaginosa DY-18
28 reactions and 7 genes.
The model file names no subsystems; reactions are grouped by the subsystem or pathway that their identifiers have in BiGG, VMH, KEGG or MetaCyc, so a group may be only a fragment of its pathway.

- H+ + Myristoyl-ACP + 1-tetradecanoyl-sn-glycerol 3-phosphate => ACP + 1,2-ditetradecanoyl-sn-glycerol 3-phosphate in the cytosol. 1-tetradecanoyl-sn-glycerol 3-phosphate O-acyltransferase (n-C14:0) (EC 2.3.1.51), encoded by RMDY18_RS03570 and RMDY18_RS06020 and RMDY18_RS04975.
- CTP + 1,2-ditetradecanoyl-sn-glycerol 3-phosphate <=> PPi + H+ + CDP-1,2-ditetradecanoylglycerol in the cytosol. CDP-diacylglycerol synthetase (n-C14:0) (EC 2.7.7.41), encoded by RMDY18_RS06570.
- Glycerol-3-phosphate + CDP-1,2-ditetradecanoylglycerol <=> CMP + Phosphatidylglycerophosphate ditetradecanoyl in the cytosol. Phosphatidylglycerol synthase (n-C14:0) (EC 2.7.8.5), encoded by RMDY18_RS06425.
- NADP + Glycerol-3-phosphate <=> NADPH + H+ + Glycerone-phosphate in the cytosol. sn-Glycerol-3-phosphate:NADP+ 2-oxidoreductase (EC 1.1.1.94), encoded by RMDY18_RS03575.
- NAD + Glycerol-3-phosphate <=> NADH + H+ + Glycerone-phosphate in the cytosol. sn-Glycerol-3-phosphate:NAD+ 2-oxidoreductase (EC 1.1.1.8, 1.1.1.94), encoded by RMDY18_RS03575.
- H+ + Dodecanoyl-ACP + 1-dodecanoyl-sn-glycerol 3-phosphate => ACP + 1,2-didodecanoyl-sn-glycerol 3-phosphate in the cytosol. 1-tetradecanoyl-sn-glycerol 3-phosphate O-acyltransferase (n-C12:0) (EC 2.3.1.51), encoded by RMDY18_RS03570 and RMDY18_RS06020 and RMDY18_RS04975.
- CTP + 1,2-didodecanoyl-sn-glycerol 3-phosphate <=> PPi + H+ + CDP-1,2-didodecanoylglycerol in the cytosol. CDP-diacylglycerol synthetase (n-C12:0) (EC 2.7.7.41), encoded by RMDY18_RS06570.
- Glycerol-3-phosphate + CDP-1,2-didodecanoylglycerol <=> CMP + Phosphatidylglycerophosphate didodecanoyl in the cytosol. Phosphatidylglycerol synthase (n-C12:0) (EC 2.7.8.5), encoded by RMDY18_RS06425.
- H+ + Palmitoyl-ACP + 1-hexadecanoyl-sn-glycerol 3-phosphate => ACP + 1,2-dihexadecanoyl-sn-glycerol 3-phosphate in the cytosol. 1-hexadecanoyl-sn-glycerol 3-phosphate O-acyltransferase (n-C16:0) (EC 2.3.1.51), encoded by RMDY18_RS03570 and RMDY18_RS04975 and RMDY18_RS06020.
- CTP + 1,2-dihexadecanoyl-sn-glycerol 3-phosphate <=> PPi + H+ + CDP-1,2-dihexadecanoylglycerol in the cytosol. CDP-diacylglycerol synthetase (n-C16:0) (EC 2.7.7.41), encoded by RMDY18_RS06570.
- Glycerol-3-phosphate + CDP-1,2-dihexadecanoylglycerol <=> CMP + Phosphatidylglycerophosphate dihexadecanoyl in the cytosol. Phosphatidylglycerol synthase (n-C16:0) (EC 2.7.8.5), encoded by RMDY18_RS06425.
- H+ + Tetradecenoyl-ACP + 1-tetradec-7-enoyl-sn-glycerol 3-phosphate => ACP + 1,2-ditetradec-7-enoyl-sn-glycerol 3-phosphate in the cytosol. 1-tetradec-7-enoyl-sn-glycerol 3-phosphate O-acyltransferase (n-C14:1) (EC 2.3.1.51), encoded by RMDY18_RS03570 and RMDY18_RS06020 and RMDY18_RS04975.
- CTP + 1,2-ditetradec-7-enoyl-sn-glycerol 3-phosphate <=> PPi + H+ + CDP-1,2-ditetradec-7-enoylglycerol in the cytosol. CDP-diacylglycerol synthetase (n-C14:1) (EC 2.7.7.41), encoded by RMDY18_RS06570.
- Glycerol-3-phosphate + CDP-1,2-ditetradec-7-enoylglycerol <=> CMP + Phosphatidylglycerophosphate ditetradec-7-enoyl in the cytosol. Phosphatidylglycerol synthase (n-C14:1) (EC 2.7.8.5), encoded by RMDY18_RS06425.
- H+ + Octadecenoyl-ACP + 1-octadec-11-enoyl-sn-glycerol 3-phosphate => ACP + 1,2-dioctadec-11-enoyl-sn-glycerol 3-phosphate in the cytosol. 1-octadec-7-enoyl-sn-glycerol 3-phosphate O-acyltransferase (n-C18:1) (EC 2.3.1.51), encoded by RMDY18_RS03570 and RMDY18_RS04975 and RMDY18_RS06020.
- CTP + 1,2-dioctadec-11-enoyl-sn-glycerol 3-phosphate <=> PPi + H+ + CDP-1,2-dioctadec-11-enoylglycerol in the cytosol. CDP-diacylglycerol synthetase (n-C18:1) (EC 2.7.7.41), encoded by RMDY18_RS06570.
- Glycerol-3-phosphate + CDP-1,2-dioctadec-11-enoylglycerol <=> CMP + Phosphatidylglycerophosphate dioctadec-11-enoyl in the cytosol. Phosphatidylglycerol synthase (n-C18:1) (EC 2.7.8.5), encoded by RMDY18_RS06425.
- CTP + Glycerol-3-phosphate <=> PPi + CDPglycerol in the cytosol. CTP:sn-glycerol-3-phosphate cytidylyltransferase (EC 2.7.7.39), encoded by RMDY18_RS06880.
- H+ + Hexadecenoyl-ACP + 1-hexadec-9-enoyl-sn-glycerol 3-phosphate => ACP + 1,2-dihexadec-9-enoyl-sn-glycerol 3-phosphate in the cytosol. 1-hexadec-7-enoyl-sn-glycerol 3-phosphate O-acyltransferase (n-C16:1) (EC 2.3.1.51), encoded by RMDY18_RS03570 and RMDY18_RS04975 and RMDY18_RS06020.
- CTP + 1,2-dihexadec-9-enoyl-sn-glycerol 3-phosphate <=> PPi + H+ + CDP-1,2-dihexadec-9-enoylglycerol in the cytosol. CDP-diacylglycerol synthetase (n-C16:1) (EC 2.7.7.41), encoded by RMDY18_RS06570.
- Glycerol-3-phosphate + CDP-1,2-dihexadec-9-enoylglycerol <=> CMP + Phosphatidylglycerophosphate dihexadec-9-enoyl in the cytosol. Phosphatidylglycerol synthase (n-C16:1) (EC 2.7.8.5), encoded by RMDY18_RS06425.
- H+ + Glycerol-3-phosphate + Octadecanoyl-ACP => ACP + 1-octadecanoyl-sn-glycerol 3-phosphate in the cytosol. glycerol-3-phosphate acyltransferase (C18:0) (EC 2.3.1.15), no gene assigned.
- 2 H+ + Octadecanoyl-ACP + 1-octadecanoyl-sn-glycerol 3-phosphate => ACP + 1,2-dioctadecanoyl-sn-glycerol 3-phosphate in the cytosol. 1-octadecanoyl-sn-glycerol 3-phosphate O-acyltransferase (n-C18:0) (EC 2.3.1.51), encoded by RMDY18_RS03570 and RMDY18_RS06020 and RMDY18_RS04975.
- CTP + 1,2-dioctadecanoyl-sn-glycerol 3-phosphate <=> PPi + H+ + CDP-1,2-dioctadecanoylglycerol in the cytosol. CDP-diacylglycerol synthetase (n-C18:0) (EC 2.7.7.41), encoded by RMDY18_RS06570.
- Glycerol-3-phosphate + CDP-1,2-dioctadecanoylglycerol <=> CMP + Phosphatidylglycerophosphate dioctadecanoyl in the cytosol. Phosphatidylglycerol synthase (n-C18:0) (EC 2.7.8.5), encoded by RMDY18_RS06425.
- H2O + Phosphatidylglycerophosphate dioctadecanoyl => Phosphate + H+ + Phosphatidylglycerol dioctadecanoyl in the cytosol. phosphatidylglycerol phosphate phosphatase (n-C18:0) (EC 3.1.3.27), no gene assigned.
- L-Serine + CDP-1,2-dioctadecanoylglycerol => CMP + 2 H+ + phosphatidylserine dioctadecanoyl in the cytosol. Phosphatidylserine syntase (n-C18:0) (EC 2.7.8.8), no gene assigned.
- 2 H+ + phosphatidylserine dioctadecanoyl => CO2 + phosphatidylethanolamine dioctadecanoyl in the cytosol. Phosphatidylserine decarboxylase (n-C18:0) (EC 4.1.1.65), no gene assigned.